One subsystem of GCF_003459885.1 (pascalaldo/bigg_models_data), a genome-scale metabolic model of an organism or community that the file does not name: 15 reactions and 21 genes.
The model file names no subsystems; reactions are grouped by the subsystem or pathway that their identifiers have in BiGG, VMH, KEGG or MetaCyc, so a group may be only a fragment of its pathway.

- L-Aspartate + ATP <=> 4-Phospho-L-aspartate + ADP in the cytosol. Aspartate kinase (EC 2.7.2.4), encoded by CLOINNGCF_003459885_12875 or CLOINNGCF_003459885_15830 or CLOINNGCF_003459885_16525 or CLOINNGCF_003459885_17080.
- L-Aspartate 4-semialdehyde + NADP+ + Phosphate <=> 4-Phospho-L-aspartate + H+ + NADPH in the cytosol. Aspartate-semialdehyde dehydrogenase (EC 1.2.1.11), encoded by CLOINNGCF_003459885_16520.
- L-Allo-threonine + NADP+ <=> L-2-Amino-3-oxobutanoate + H+ + NADPH in the cytosol. L-allo-threonine dehydrogenase (EC 1.1.1.381), encoded by CLOINNGCF_003459885_18080.
- L-Homoserine + NADP+ <=> L-Aspartate 4-semialdehyde + H+ + NADPH in the cytosol. Homoserine dehydrogenase (NADPH) (EC 1.1.1.3), encoded by CLOINNGCF_003459885_16530.
- L-Aspartate 4-semialdehyde + Pyruvate => 2,3-Dihydrodipicolinate + 2 H2O + H+ in the cytosol. Dihydrodipicolinate synthase, encoded by CLOINNGCF_003459885_09330 or CLOINNGCF_003459885_12885 or CLOINNGCF_003459885_21665.
- 2,3-Dihydrodipicolinate + H+ + NADPH => NADP+ + 2,3,4,5-Tetrahydrodipicolinate in the cytosol. Dihydrodipicolinate reductase (NADPH) (EC 1.3.1.26), encoded by CLOINNGCF_003459885_12890.
- H2O + Succinyl-CoA + 2,3,4,5-Tetrahydrodipicolinate => CoA + N-Succinyl-2-L-amino-6-oxoheptanedioate in the cytosol. Tetrahydrodipicolinate succinylase (EC 2.3.1.117), encoded by CLOINNGCF_003459885_12895.
- 2-Oxoglutarate + N-Succinyl-LL-2,6-diaminoheptanedioate <=> L-Glutamate + N-Succinyl-2-L-amino-6-oxoheptanedioate in the cytosol. Succinyldiaminopimelate transaminase (EC 2.6.1.17), encoded by CLOINNGCF_003459885_13070 or CLOINNGCF_003459885_15015.
- ATP + L-Homoserine => ADP + H+ + O-Phospho-L-homoserine in the cytosol. Homoserine kinase (EC 2.7.1.39), encoded by CLOINNGCF_003459885_16540.
- H2O + O-Phospho-L-homoserine => Phosphate + L-Threonine in the cytosol. Threonine synthase (EC 4.2.3.1), encoded by CLOINNGCF_003459885_16535.
- L-Threonine => Acetaldehyde + Glycine in the cytosol. Threonine aldolase (EC 4.1.2.48, 4.1.2.5), encoded by CLOINNGCF_003459885_15095.
- H2O + N-Succinyl-LL-2,6-diaminoheptanedioate => LL-2,6-Diaminoheptanedioate + Succinate in the cytosol. Succinyl-diaminopimelate desuccinylase (EC 3.5.1.18), encoded by CLOINNGCF_003459885_09275 or CLOINNGCF_003459885_12855.
- LL-2,6-Diaminoheptanedioate <=> Meso-2,6-Diaminoheptanedioate in the cytosol. Diaminopimelate epimerase (EC 5.1.1.7), encoded by CLOINNGCF_003459885_12880.
- Meso-2,6-Diaminoheptanedioate + H+ => CO2 + L-Lysine in the cytosol. Diaminopimelate decarboxylase (EC 4.1.1.20), encoded by CLOINNGCF_003459885_12870.
- L-Allo-threonine => Acetaldehyde + Glycine in the cytosol. L-allo-Threonine Aldolase, no gene assigned.

Subsystem: Threonine and Lysine Metabolism